Two-component system - Pseudomonas fluorescens A506
KEGG pathway pfc02020
Organism: Pseudomonas fluorescens A506 (Prokaryotes > Bacteria > other Gammaproteobacteria > Pseudomonas)
Projected from a reference pathway through KEGG orthologs, so not all of it need apply to this organism.
Class: Environmental Information Processing > Signal transduction

Two-component signal transduction systems enable bacteria to sense, respond, and adapt to changes in their environment or in their intracellular state. Each two-component system consists of a sensor protein-histidine kinase (HK) and a response regulator (RR). In the prototypical two-component pathway, the sensor HK phosphorylates its own conserved His residue in response to a signal(s) in the environment. Subsequently, the phosphoryl group of HK is transferred onto a specific Asp residue on the RR. The activated RR can then effect changes in cellular physiology, often by regulating gene expression. Two-component pathways thus often enable cells to sense and respond to stimuli by inducing changes in transcription.

## Interactions and regulation (reference wiring, genes placed by orthology)
* Key: -> activation, -| inhibition, => induced expression, =| repressed expression, --- binding, -+- dissociation, ..> indirect effect, -/- lost interaction, ... state change.
* Orthophosphate is linked to phoR (relation type not given)
* phoR -> phoB (phosphorylation)
* Magnesium cation is linked to phoQ (relation type not given)
* phoQ -> phoP (phosphorylation)
* phoP => PflA506_3926 [pagO]
* Polymyxin B is linked to phoQ (relation type not given)
* Potassium cation is linked to envZ (relation type not given)
* envZ -> ompR (phosphorylation)
* PflA506_4030 [rstB] -> PflA506_4031 [rstA] (phosphorylation)
* creC -> creB (phosphorylation)
* PflA506_4184 [cpxR] => mucD
* Copper is linked to copS group (copS, PflA506_0681 [cusS], PflA506_0939 [cusS], PflA506_3480 [cusS]) (relation type not given)
* copS group -> copR group (copR, PflA506_0682 [cusR], PflA506_0940 [cusR], PflA506_3479 [cusR]) (phosphorylation)
* L-Noradrenaline/L-Adrenaline -> PflA506_3685 [qseC]
* PflA506_3685 [qseC] -> PflA506_3686 [qseB] (phosphorylation)
* PflA506_3686 [qseB] => PflA506_3754 [fliC]; fliA; motA/PflA506_3715 [motA]
* Potassium cation -> kdpD
* kdpD -> kdpE (phosphorylation)
* kdpE => kdpA; kdpB; kdpC
* L-Noradrenaline/L-Adrenaline is linked to PflA506_3685 [qseC] (relation type not given)

## Genes
* phoR (PflA506_5322): phosphate regulon sensor kinase PhoR [K07636; EC 2.7.13.3]
* phoB (PflA506_5321): phosphate regulon transcriptional regulatory protein PhoB [K07657]
* PflA506_0796: PhoD family protein [K01113; EC 3.1.3.1]
* [EC:3.1.3.1]
* phoD (PflA506_1897): alkaline phosphatase
* pstS2 (PflA506_2797): phosphate ABC transporter, phosphate-binding protein PstS2 [K02040]
* PflA506_3254: OmpA family protein [K02040]
* pstS (PflA506_5329): phosphate ABC transporter, periplasmic phosphate-binding protein [K02040]
* phoQ (PflA506_4026): sensor protein PhoQ [K07637; EC 2.7.13.3]
* phoP (PflA506_4027): DNA-binding response regulator PhoP [K07660]
* PflA506_3926: integral membrane protein, DUF6 family [K07790]
* envZ (PflA506_0260): osmolarity sensor protein EnvZ [K07638; EC 2.7.13.3]
* ompR (PflA506_0259): DNA-binding response regulator OmpR [K07659]
* PflA506_4184: DNA-binding response regulator [K07662]
* PflA506_4030: sensor histidine kinase [K07639; EC 2.7.13.3]
* PflA506_4031: DNA-binding response regulator [K07661]
* mucD (PflA506_1403): serine protease MucD [K04771; EC 3.4.21.107]
* creC (PflA506_4937): sensor histidine kinase CreC [K07641; EC 2.7.13.3]
* creB (PflA506_4938): DNA-binding response regulator CreB [K07663]
* mdtA (PflA506_2947): multidrug RND efflux transporter, membrane fusion protein MdtA [K07799]
* mdtB (PflA506_2946): multidrug RND efflux transporter, permease protein MdtB [K07788]
* mdtC (PflA506_2945): multidrug RND efflux transporter, permease protein MdtC [K07789]
* PflA506_0681: heavy metal sensor histidine kinase [K07644; EC 2.7.13.3]
* PflA506_0939: heavy metal sensor histidine kinase [K07644; EC 2.7.13.3]
* copS (PflA506_1588): copper sensor histidine kinase [K07644; EC 2.7.13.3]
* PflA506_3480: heavy metal sensor histidine kinase [K07644; EC 2.7.13.3]
* PflA506_0682: DNA-binding heavy metal response regulator [K07665]
* PflA506_0940: DNA-binding heavy metal response regulator [K07665]
* copR (PflA506_1589): DNA-binding copper response regulator [K07665]
* PflA506_3479: DNA-binding heavy metal response regulator [K07665]
* PflA506_3685: sensor histidine kinase [K07645; EC 2.7.13.3]
* PflA506_3686: DNA-binding response regulator [K07666]
* PflA506_3754: flagellin domain protein [K02406]
* fliA (PflA506_3720): motility sigma factor FliA [K02405]
* motA (PflA506_0494): chemotaxis protein MotA [K02556]
* PflA506_3715: transporter, MotA/TolQ/ExbB proton channel family [K02556]
* kdpD (PflA506_1726): sensor histidine kinase KdpD [K07646; EC 2.7.13.3]
* kdpE (PflA506_1727): KDP operon transcriptional regulatory protein KdpE [K07667]
* kdpA (PflA506_1723): K+-transporting ATPase, [K01546]
* kdpB (PflA506_1724): K+-transporting ATPase, [K01547; EC 7.2.2.6]
* kdpC (PflA506_1725): K+-transporting ATPase, [K01548]
